Glycine, serine and threonine metabolism - Synechococcus sp. CC9311
KEGG pathway syg00260
Organism: Synechococcus sp. CC9311 (Prokaryotes > Bacteria > Cyanobacteriota > Synechococcus)
The steps and any description are KEGG's general ones. This genome's genes are matched to them by orthology.
Class: Metabolism > Amino acid metabolism

## Threonine biosynthesis, aspartate => homoserine => threonine (module M00018, complete in this genome)
(1) L-Aspartate => 4-Phospho-L-aspartate. ATP + L-Aspartate <=> ADP + 4-Phospho-L-aspartate (R00480, EC 2.7.2.4). Catalysed by aspartate kinase: sync_0075.
(2) 4-Phospho-L-aspartate => L-Aspartate 4-semialdehyde. L-Aspartate 4-semialdehyde + Orthophosphate + NADP+ <=> 4-Phospho-L-aspartate + NADPH + H+ (R02291, EC 1.2.1.11). Catalysed by aspartate-semialdehyde dehydrogenase: asd (sync_0067).
(3) L-Aspartate 4-semialdehyde <=> L-Homoserine. L-Homoserine + NAD+ <=> L-Aspartate 4-semialdehyde + NADH + H+ (R01773, EC 1.1.1.3). Catalysed by homoserine dehydrogenase: hom (sync_0941). Alternatively: L-Homoserine + NADP+ <=> L-Aspartate 4-semialdehyde + NADPH + H+ (R01775, EC 1.1.1.3). Catalysed by homoserine dehydrogenase: hom.
(4) L-Homoserine => O-Phospho-L-homoserine. ATP + L-Homoserine <=> ADP + O-Phospho-L-homoserine (R01771, EC 2.7.1.39). Catalysed by homoserine kinase: thrB (sync_1869).
(5) O-Phospho-L-homoserine => L-Threonine. O-Phospho-L-homoserine + H2O <=> L-Threonine + Orthophosphate (R01466, EC 4.2.3.1). Catalysed by threonine synthase: thrC (sync_2943).

## Glycine cleavage system (module M00621, complete in this genome)
(1) Glycine + Lipoylprotein <=> [Protein]-S8-aminomethyldihydrolipoyllysine + CO2 (R03425, EC 1.4.4.2). Catalysed by glycine cleavage system P protein (glycine dehydrogenase): gcvP (sync_2788).
(2) [Protein]-S8-aminomethyldihydrolipoyllysine + Tetrahydrofolate <=> Dihydrolipoylprotein + 5,10-Methylenetetrahydrofolate + Ammonia (R04125, EC 2.1.2.10). Catalysed by glycine cleavage system T protein (aminomethyltransferase): gcvT (sync_2853).
(3) Dihydrolipoylprotein => Lipoylprotein. Dihydrolipoylprotein + NAD+ <=> Lipoylprotein + NADH + H+ (R03815, EC 1.8.1.4). Catalysed by dihydrolipoyl dehydrogenase: lpdA (sync_0750).
(4) From the substrate of step 2: Glycine + Tetrahydrofolate => Ammonia + 5,10-Methylenetetrahydrofolate. Glycine + Tetrahydrofolate + NAD+ <=> 5,10-Methylenetetrahydrofolate + Ammonia + CO2 + NADH + H+ (R01221, EC 1.4.1.27). Catalysed by glycine cleavage system P protein (glycine dehydrogenase): gcvP; dihydrolipoyl dehydrogenase: lpdA; glycine cleavage system T protein (aminomethyltransferase): gcvT; glycine cleavage system H protein: gcvH (sync_2789).

## Further reactions
Glycine <=> L-Serine. 5,10-Methylenetetrahydrofolate + Glycine + H2O <=> Tetrahydrofolate + L-Serine (R00945, EC 2.1.2.1). Catalysed by glycine hydroxymethyltransferase: glyA (sync_0300).
L-Serine => Pyruvate. L-Serine <=> Pyruvate + Ammonia (R00220, EC 4.3.1.19). Catalysed by threonine dehydratase: ilvA (sync_1411).
3-Phospho-D-glycerate <=> 3-Phosphonooxypyruvate. 3-Phospho-D-glycerate + NAD+ <=> 3-Phosphonooxypyruvate + NADH + H+ (R01513, EC 1.1.1.95). Catalysed by D-3-phosphoglycerate dehydrogenase / 2-oxoglutarate reductase: serA (sync_2256).
L-Cystathionine <=> L-Cysteine. L-Cystathionine + H2O <=> L-Cysteine + Ammonia + 2-Oxobutanoate (R01001, EC 4.4.1.1). Catalysed by cystathionine gamma-lyase: metB (sync_0623).
L-2,4-Diaminobutanoate => 1,3-Diaminopropane. L-2,4-Diaminobutanoate <=> 1,3-Diaminopropane + CO2 (R07650, EC 4.1.1.86). Catalysed by L-2,4-diaminobutyrate decarboxylase: sync_1564.
Glycine <=> Glyoxylate. Glycine + 2-Oxoglutarate <=> Glyoxylate + L-Glutamate (R00372, EC 2.6.1.44). Catalysed by alanine-glyoxylate transaminase / serine-glyoxylate transaminase / serine-pyruvate transaminase: sync_1566.
L-Threonine => 2-Oxobutanoate. L-Threonine <=> 2-Oxobutanoate + Ammonia (R00996, EC 4.3.1.19). Catalysed by threonine dehydratase: ilvA.
L-Serine <=> Hydroxypyruvate. L-Serine + Pyruvate <=> Hydroxypyruvate + L-Alanine (R00585, EC 2.6.1.51). Catalysed by alanine-glyoxylate transaminase / serine-glyoxylate transaminase / serine-pyruvate transaminase: sync_1566.
L-Serine <=> Glycine. L-Serine + Glyoxylate <=> Hydroxypyruvate + Glycine (R00588, EC 2.6.1.45). Catalysed by alanine-glyoxylate transaminase / serine-glyoxylate transaminase / serine-pyruvate transaminase: sync_1566.
L-Serine => L-Tryptophan. L-Serine + Indoleglycerol phosphate <=> L-Tryptophan + D-Glyceraldehyde 3-phosphate + H2O (R02722, EC 4.2.1.20). Catalysed by tryptophan synthase alpha chain: trpA (sync_1910); tryptophan synthase beta chain: trpB (sync_2633).
D-Glycerate => 3-Phospho-D-glycerate. ATP + D-Glycerate <=> ADP + 3-Phospho-D-glycerate (R01514, EC 2.7.1.31). Catalysed by D-glycerate 3-kinase: sync_1318.
2-Phospho-D-glycerate <=> 3-Phospho-D-glycerate (R01518, EC 5.4.2.12). Catalysed by 2,3-bisphosphoglycerate-independent phosphoglycerate mutase: gpmI (sync_2276).

## Modules complete in this genome
Threonine biosynthesis, aspartate => homoserine => threonine (M00018)
Glycine cleavage system (M00621)
